# Phosphatidylethanolamine Biosynthesis PE(20:5(5Z,8Z,11Z,14Z,17Z)/18:3(6Z,9Z,12Z)) (PW152384)

Organism: Bos taurus
Category: Metabolic
Propagated by homology from PW016487

## Summary
Phosphatidylethanolamines (PE) are a class of phospholipids that incorporate a phosphoric acid headgroup into a diacylglycerol backbone. They are the second most abundant phospholipid in eukaryotic cell membranes, and contrary to phosphatidylcholine, it is concentrated with phosphatidylserine in the cell membrane's inner leaflet. In Homo sapiens, there exist two phosphatidylethanolamine biosynthesis pathways. In the visualization, all enzymes that are dark green in colour are membrane-localized. The first pathway synthesizes phosphatidylethanolamine from ethanolamine via the Kennedy pathway. First, the cytosol-localized enzyme choline/ethanolamine kinase catalyzes the conversion of choline into phosphocholine. Second, choline-phosphate cytidylyltransferase, localized to the endoplasmic reticulum membrane, catalyzes the conversion of phosphocholine to CDP-choline. Last, choline/ethanolaminephosphotransferase catalyzes phosphatidylcholine biosynthesis from CDP-choline. It requires either magnesium or manganese ions as cofactors. Phosphatidylethanolamine is also synthesized from phosphatidylserine at the mitochondrial inner membrane by phosphatidylserine decarboxylase. Phosphatidylserine, itself, is synthesized using a base-exchange reaction with phosphatidylcholine. This reaction is catalyzed by phosphatidylserine synthase which is located in the endoplasmic reticulum membrane.

## Reactions among these elements
1. Ethanolamine + Adenosine triphosphate => O-Phosphoethanolamine + Adenosine diphosphate + Hydrogen Ion; catalyst: Choline/ethanolamine kinase
2. Cytidine triphosphate + O-Phosphoethanolamine => Pyrophosphate + CDP-ethanolamine; catalyst: Ethanolamine-phosphate cytidylyltransferase (PCYT2)
3. CDP-ethanolamine + DG(20:5(5Z,8Z,11Z,14Z,17Z)/18:3(6Z,9Z,12Z)/0:0) => Cytidine monophosphate + PE(20:5(5Z,8Z,11Z,14Z,17Z)/18:3(6Z,9Z,12Z)); catalyst: Choline/ethanolaminephosphotransferase
4. PC(20:5(5Z,8Z,11Z,14Z,17Z)/18:3(6Z,9Z,12Z)) + L-Serine => Choline + PS(20:5(5Z,8Z,11Z,14Z,17Z)/18:3(6Z,9Z,12Z)); catalyst: Phosphatidylserine synthase
5. PS(20:5(5Z,8Z,11Z,14Z,17Z)/18:3(6Z,9Z,12Z)) => PE(20:5(5Z,8Z,11Z,14Z,17Z)/18:3(6Z,9Z,12Z)) + Carbon dioxide; catalyst: Phosphatidylserine decarboxylase

## Proteins
Ethanolamine-phosphate cytidylyltransferase (PCYT2, Q5EA75)

## Metabolites
Adenosine diphosphate; Adenosine triphosphate; Carbon dioxide; CDP-ethanolamine; Choline; Cytidine monophosphate; Cytidine triphosphate; DG(20:5(5Z,8Z,11Z,14Z,17Z)/18:3(6Z,9Z,12Z)/0:0); Ethanolamine; Hydrogen Ion; L-Serine; O-Phosphoethanolamine; PC(20:5(5Z,8Z,11Z,14Z,17Z)/18:3(6Z,9Z,12Z)); PE(20:5(5Z,8Z,11Z,14Z,17Z)/18:3(6Z,9Z,12Z)); Phosphatidylcholine; PS(20:5(5Z,8Z,11Z,14Z,17Z)/18:3(6Z,9Z,12Z)); Pyrophosphate